Nucleotide metabolism - Mucilaginibacter gotjawali
KEGG pathway mgot01232
Organism: Mucilaginibacter gotjawali (Prokaryotes > Bacteria > Bacteroidota > Mucilaginibacter)
Projected from a reference pathway through KEGG orthologs, so not all of it need apply to this organism.
Class: Pathway map

Deoxyribonucleotide biosynthesis, ADP/GDP/CDP/UDP => dATP/dGTP/dCTP/dUTP (module M00053, complete in this genome):
1) ADP => dADP. dADP + Thioredoxin disulfide + H2O <=> Thioredoxin + ADP (R02017, EC 1.17.4.1). Catalysed by ribonucleoside-diphosphate reductase alpha chain: nrdA (MgSA37_04113); ribonucleoside-diphosphate reductase beta chain: nrdB (MgSA37_04114).
2) dADP <=> dATP. ATP + dADP <=> ADP + dATP (R01137, EC 2.7.4.6). Catalysed by nucleoside-diphosphate kinase: ndk (MgSA37_00203).
3) New starting compound: GDP => dGDP. dGDP + Thioredoxin disulfide + H2O <=> GDP + Thioredoxin (R02019, EC 1.17.4.1). Catalysed by ribonucleoside-diphosphate reductase alpha chain: nrdA; ribonucleoside-diphosphate reductase beta chain: nrdB.
4) dGDP <=> dGTP. ATP + dGDP <=> ADP + dGTP (R01857, EC 2.7.4.6). Catalysed by nucleoside-diphosphate kinase: ndk.
5) New starting compound: CDP => dCDP. dCDP + Thioredoxin disulfide + H2O <=> Thioredoxin + CDP (R02024, EC 1.17.4.1). Catalysed by ribonucleoside-diphosphate reductase alpha chain: nrdA; ribonucleoside-diphosphate reductase beta chain: nrdB.
6) dCDP <=> dCTP. ATP + dCDP <=> ADP + dCTP (R02326, EC 2.7.4.6). Catalysed by nucleoside-diphosphate kinase: ndk.
7) New starting compound: UDP <=> dUDP. dUDP + Thioredoxin disulfide + H2O <=> Thioredoxin + UDP (R02018, EC 1.17.4.1). Catalysed by ribonucleoside-diphosphate reductase alpha chain: nrdA; ribonucleoside-diphosphate reductase beta chain: nrdB.
8) dUDP <=> dUTP. ATP + dUDP <=> ADP + dUTP (R02331, EC 2.7.4.6). Catalysed by nucleoside-diphosphate kinase: ndk.

Pyrimidine ribonucleotide biosynthesis, UMP => UDP/UTP,CDP/CTP (module M00052, complete in this genome):
1) UMP <=> UDP. ATP + UMP <=> ADP + UDP (R00158, EC 2.7.4.22). Catalysed by uridylate kinase: pyrH (MgSA37_00636).
2) UDP <=> UTP. ATP + UDP <=> ADP + UTP (R00156, EC 2.7.4.6). Catalysed by nucleoside-diphosphate kinase: ndk.
3) UTP => CTP. ATP + UTP + Ammonia <=> ADP + Orthophosphate + CTP (R00571, EC 6.3.4.2). Catalysed by CTP synthase: pyrG (MgSA37_03406). Alternatively: ATP + UTP + L-Glutamine + H2O <=> ADP + Orthophosphate + CTP + L-Glutamate (R00573, EC 6.3.4.2). Catalysed by CTP synthase: pyrG.
4) CTP <=> CDP. ATP + CDP <=> ADP + CTP (R00570, EC 2.7.4.6). Catalysed by nucleoside-diphosphate kinase: ndk.

Pyrimidine deoxyribonucleotide biosynthesis, UDP => dTTP (module M00938, partly present):
1) UDP <=> dUDP. Reaction R02018 (nrdA, nrdB), as in step 7 of module M00053.
2) dUDP <=> dUTP. Reaction R02331 (ndk), as in step 8 of module M00053.
3) dUTP => dUMP. dUTP + H2O <=> dUMP + Diphosphate (R02100, EC 3.6.1.23). Catalysed by dUTP diphosphatase: dut (MgSA37_04339).
4) dUMP => dTMP. Reaction R02101 or R06613. No gene is listed for this step.
5) dTMP => dTDP. ATP + dTMP <=> ADP + dTDP (R02094, EC 2.7.4.9). Catalysed by dTMP kinase: tmk (MgSA37_03171).
6) dTDP <=> dTTP. ATP + dTDP <=> ADP + dTTP (R02093, EC 2.7.4.6). Catalysed by nucleoside-diphosphate kinase: ndk.

Guanine ribonucleotide biosynthesis, IMP => GDP,GTP (module M00050, partly present):
1) IMP => Xanthosine 5'-phosphate. IMP + NAD+ + H2O <=> Xanthosine 5'-phosphate + NADH + H+ (R01130, EC 1.1.1.205). Catalysed by IMP dehydrogenase: guaB (MgSA37_03179).
2) Xanthosine 5'-phosphate => GMP. ATP + Xanthosine 5'-phosphate + Ammonia <=> AMP + Diphosphate + GMP (R01230, EC 6.3.5.2). Catalysed by GMP synthase (glutamine-hydrolysing): guaA (MgSA37_04176). Alternatively: ATP + Xanthosine 5'-phosphate + L-Glutamine + H2O <=> AMP + Diphosphate + GMP + L-Glutamate (R01231, EC 6.3.5.2). Catalysed by GMP synthase (glutamine-hydrolysing): guaA.
3) GMP <=> GDP. Reaction R00332. No gene is listed for this step.
4) GDP <=> GTP. ATP + GDP <=> ADP + GTP (R00330, EC 2.7.4.6). Catalysed by nucleoside-diphosphate kinase: ndk.

Adenine ribonucleotide biosynthesis, IMP => ADP,ATP (module M00049, partly present):
1) IMP => N6-(1,2-Dicarboxyethyl)-AMP. GTP + IMP + L-Aspartate <=> GDP + Orthophosphate + N6-(1,2-Dicarboxyethyl)-AMP (R01135, EC 6.3.4.4). Catalysed by adenylosuccinate synthase: purA (MgSA37_01326).
2) N6-(1,2-Dicarboxyethyl)-AMP => AMP. N6-(1,2-Dicarboxyethyl)-AMP <=> Fumarate + AMP (R01083, EC 4.3.2.2). Catalysed by adenylosuccinate lyase: purB (MgSA37_02722).
3) AMP <=> ADP. Reaction R00127 or R00333. No gene is listed for this step.
4) ADP <=> ATP. ATP + NDP <=> ADP + Nucleoside triphosphate (R00331, EC 2.7.4.6). Catalysed by nucleoside-diphosphate kinase: ndk.

Guanine ribonucleotide degradation, GMP => Urate (module M00959, partly present):
1) GMP => Guanosine. GMP + H2O <=> Guanosine + Orthophosphate (R01227, EC 3.1.3.5). Catalysed by 5'-nucleotidase: yfkN (MgSA37_02025); 5'-nucleotidase: nagD_1 (MgSA37_01898).
2) Guanosine <=> Guanine. Guanosine + Orthophosphate <=> Guanine + alpha-D-Ribose 1-phosphate (R02147, EC 2.4.2.1). Catalysed by purine-nucleoside phosphorylase: punA (MgSA37_04139); purine/pyrimidine-nucleoside phosphorylase: MgSA37_04170.
3) Guanine => Xanthine. Guanine + H2O <=> Xanthine + Ammonia (R01676, EC 3.5.4.3). Catalysed by guanine deaminase: guaD (MgSA37_03539).
4) Xanthine => Urate. Reaction R02103 or R02107. No gene is listed for this step.

Further reactions:
IMP => Inosine. IMP + H2O <=> Inosine + Orthophosphate (R01126, EC 3.1.3.5). Catalysed by 5'-nucleotidase: yfkN; 5'-nucleotidase: nagD_1.
AMP => Adenosine. AMP + H2O <=> Adenosine + Orthophosphate (R00183, EC 3.1.3.5). Catalysed by 5'-nucleotidase: yfkN; 5'-nucleotidase: nagD_1.
Inosine <=> Hypoxanthine. Inosine + Orthophosphate <=> Hypoxanthine + alpha-D-Ribose 1-phosphate (R01863, EC 2.4.2.1). Catalysed by purine-nucleoside phosphorylase: punA; purine/pyrimidine-nucleoside phosphorylase: MgSA37_04170.
AMP => Adenine. AMP + H2O <=> Adenine + D-Ribose 5-phosphate (R00182, EC 3.2.2.4). Catalysed by AMP nucleosidase: amn (MgSA37_03354).
Adenine <=> AMP. AMP + Diphosphate <=> Adenine + 5-Phospho-alpha-D-ribose 1-diphosphate (R00190, EC 2.4.2.7). Catalysed by adenine phosphoribosyltransferase: apt (MgSA37_03633).
dGMP => Deoxyguanosine. dGMP + H2O <=> Deoxyguanosine + Orthophosphate (R01968, EC 3.1.3.5). Catalysed by 5'-nucleotidase: yfkN; 5'-nucleotidase: nagD_1.
Deoxyguanosine <=> Guanine. Deoxyguanosine + Orthophosphate <=> Guanine + 2-Deoxy-D-ribose 1-phosphate (R01969, EC 2.4.2.1). Catalysed by purine-nucleoside phosphorylase: punA.
Uracil => UMP. UMP + Diphosphate <=> Uracil + 5-Phospho-alpha-D-ribose 1-diphosphate (R00966, EC 2.4.2.9). Catalysed by pyrimidine operon attenuation protein / uracil phosphoribosyltransferase: pyrR_1 (MgSA37_01461), pyrR_2 (MgSA37_01506).
UMP => Uridine. UMP + H2O <=> Uridine + Orthophosphate (R00963, EC 3.1.3.5). Catalysed by 5'-nucleotidase: yfkN; 5'-nucleotidase: nagD_1.
Uridine => UMP. ATP + Uridine <=> ADP + UMP (R00964, EC 2.7.1.48). Catalysed by uridine kinase: udk (MgSA37_02902).
Uridine => UMP. GTP + Uridine <=> GDP + UMP (R00968, EC 2.7.1.48). Catalysed by uridine kinase: udk.
Uridine <=> Uracil. Uridine + Orthophosphate <=> Uracil + alpha-D-Ribose 1-phosphate (R01876, EC 2.4.2.2). Catalysed by purine/pyrimidine-nucleoside phosphorylase: MgSA37_04170.
CMP => Cytidine. CMP + H2O <=> Cytidine + Orthophosphate (R00511, EC 3.1.3.5). Catalysed by 5'-nucleotidase: yfkN; 5'-nucleotidase: nagD_1.
Cytidine => CMP. ATP + Cytidine <=> ADP + CMP (R00513, EC 2.7.1.48). Catalysed by uridine kinase: udk.
CMP <=> CDP. ATP + CMP <=> ADP + CDP (R00512, EC 2.7.4.25). Catalysed by CMP/dCMP kinase: cmk (MgSA37_01341).
Cytidine => CMP. GTP + Cytidine <=> GDP + CMP (R00517, EC 2.7.1.48). Catalysed by uridine kinase: udk.
Cytidine => Uridine. Cytidine + H2O <=> Uridine + Ammonia (R01878, EC 3.5.4.5). Catalysed by cytidine deaminase: cdd (MgSA37_00915).
Cytidine <=> Cytosine. Cytidine + Orthophosphate <=> Cytosine + alpha-D-Ribose 1-phosphate (R02296, EC 2.4.2.2). Catalysed by purine/pyrimidine-nucleoside phosphorylase: MgSA37_04170.
dCMP => dUMP. dCMP + H2O <=> dUMP + Ammonia (R01663, EC 3.5.4.12). Catalysed by dCMP deaminase: ribD_1 (MgSA37_01342).
dUMP => dUDP. ATP + dUMP <=> ADP + dUDP (R02098, EC 2.7.4.9). Catalysed by dTMP kinase: tmk.
dUMP => Deoxyuridine. dUMP + H2O <=> Deoxyuridine + Orthophosphate (R02102, EC 3.1.3.5). Catalysed by 5'-nucleotidase: yfkN; 5'-nucleotidase: nagD_1.
Deoxyuridine => dUMP. ATP + Deoxyuridine <=> ADP + dUMP (R02099, EC 2.7.1.21). Catalysed by thymidine kinase: tdk (MgSA37_04073).
dCMP => Deoxycytidine. dCMP + H2O <=> Deoxycytidine + Orthophosphate (R01664, EC 3.1.3.5). Catalysed by 5'-nucleotidase: yfkN; 5'-nucleotidase: nagD_1.
Deoxycytidine => dCMP. ATP + Deoxycytidine <=> ADP + dCMP (R01666, EC 2.7.1.74). Catalysed by deoxyadenosine/deoxycytidine kinase: dck (MgSA37_03401).
dCMP <=> dCDP. ATP + dCMP <=> ADP + dCDP (R01665, EC 2.7.4.25). Catalysed by CMP/dCMP kinase: cmk.
Deoxycytidine => Deoxyuridine. Deoxycytidine + H2O <=> Deoxyuridine + Ammonia (R02485, EC 3.5.4.5). Catalysed by cytidine deaminase: cdd.
dCTP => dUTP. dCTP + H2O <=> dUTP + Ammonia (R02325, EC 3.5.4.13). Catalysed by dCTP deaminase: dcd (MgSA37_04298).
dTMP => Thymidine. dTMP + H2O <=> Thymidine + Orthophosphate (R01569, EC 3.1.3.5). Catalysed by 5'-nucleotidase: yfkN; 5'-nucleotidase: nagD_1.
Thymidine => dTMP. ATP + Thymidine <=> ADP + dTMP (R01567, EC 2.7.1.21). Catalysed by thymidine kinase: tdk.
Thymidine <=> Thymine. Thymidine + Orthophosphate <=> Thymine + 2-Deoxy-D-ribose 1-phosphate (R01570, EC 2.4.2.2, 2.4.2.4). Catalysed by thymidine phosphorylase: pdp (MgSA37_00037); purine/pyrimidine-nucleoside phosphorylase: MgSA37_04170.
dTTP => dTMP. dTTP + H2O <=> dTMP + Diphosphate (R11323, EC 3.6.1.-). Catalysed by nucleoside triphosphate pyrophosphatase: maf (MgSA37_01796).
Adenosine <=> Adenine. Adenosine + Orthophosphate <=> Adenine + alpha-D-Ribose 1-phosphate (R01561, EC 2.4.2.1). Catalysed by purine-nucleoside phosphorylase: punA; purine/pyrimidine-nucleoside phosphorylase: MgSA37_04170.
Xanthosine 5'-phosphate => Xanthosine. Xanthosine 5'-phosphate + H2O <=> Xanthosine + Orthophosphate (R02719, EC 3.1.3.5). Catalysed by 5'-nucleotidase: yfkN; 5'-nucleotidase: nagD_1.
Xanthosine <=> Xanthine. Xanthosine + Orthophosphate <=> Xanthine + alpha-D-Ribose 1-phosphate (R02297, EC 2.4.2.1). Catalysed by purine-nucleoside phosphorylase: punA; purine/pyrimidine-nucleoside phosphorylase: MgSA37_04170.
UTP => UMP. UTP + H2O <=> UMP + Diphosphate (R00662, EC 3.6.1.-). Catalysed by nucleoside triphosphate pyrophosphatase: maf.
CTP => CMP. CTP + H2O <=> CMP + Diphosphate (R00515, EC 3.6.1.-). Catalysed by nucleoside triphosphate pyrophosphatase: maf.
XTP => Xanthosine 5'-phosphate. XTP + H2O <=> Xanthosine 5'-phosphate + Diphosphate (R02720, EC 3.6.1.66). Catalysed by XTP/dITP diphosphohydrolase: MgSA37_00412.
dIDP <=> dITP. ATP + dIDP <=> ADP + dITP (R03530, EC 2.7.4.6). Catalysed by nucleoside-diphosphate kinase: ndk.
dITP => 2'-Deoxyinosine 5'-phosphate. dITP + H2O <=> 2'-Deoxyinosine 5'-phosphate + Diphosphate (R03531, EC 3.6.1.66). Catalysed by XTP/dITP diphosphohydrolase: MgSA37_00412.
2'-Deoxyinosine 5'-phosphate => Deoxyinosine. 2'-Deoxyinosine 5'-phosphate + H2O <=> Deoxyinosine + Orthophosphate (R12958, EC 3.1.3.5). Catalysed by 5'-nucleotidase: yfkN; 5'-nucleotidase: nagD_1.
Deoxyinosine <=> Hypoxanthine. Deoxyinosine + Orthophosphate <=> Hypoxanthine + 2-Deoxy-D-ribose 1-phosphate (R02748, EC 2.4.2.1). Catalysed by purine-nucleoside phosphorylase: punA.
IDP <=> ITP. ATP + IDP <=> ADP + ITP (R00722, EC 2.7.4.6). Catalysed by nucleoside-diphosphate kinase: ndk.
dAMP => Deoxyadenosine. dAMP + H2O <=> Deoxyadenosine + Orthophosphate (R02088, EC 3.1.3.5). Catalysed by 5'-nucleotidase: yfkN; 5'-nucleotidase: nagD_1.
Deoxyadenosine => dAMP. ATP + Deoxyadenosine <=> ADP + dAMP (R02089, EC 2.7.1.76). Catalysed by deoxyadenosine/deoxycytidine kinase: dck.
Deoxyadenosine <=> Adenine. Deoxyadenosine + Orthophosphate <=> Adenine + 2-Deoxy-D-ribose 1-phosphate (R02557, EC 2.4.2.1). Catalysed by purine-nucleoside phosphorylase: punA.

Modules complete in this genome:
Pyrimidine ribonucleotide biosynthesis, UMP => UDP/UTP,CDP/CTP (M00052)
Deoxyribonucleotide biosynthesis, ADP/GDP/CDP/UDP => dATP/dGTP/dCTP/dUTP (M00053)
